Penicillin and cephalosporin biosynthesis in Granulicella mallensis (strain ATCC BAA-1857 / DSM 23137 / MP5ACTX8)
Subsystem of Path2Models BMID000000140249, a genome-scale metabolic model of Granulicella mallensis (strain ATCC BAA-1857 / DSM 23137 / MP5ACTX8). It holds 1 reaction and 1 gene.
The model assigns no subsystems; reactions are grouped by the KEGG pathway of their KEGG reaction, so a group may be only a fragment of its pathway. Arrows are two-way because the pipeline did not curate directions.

1. Penicillin amidohydrolase, EC 3.5.1.11
   H2O + penicillin ⇌ 6-aminopenicillanic acid zwitterion + fatty acid anion  (intracellular)
   Genes: AciX8_3861